AGORA2 Rahnella aquatilis DLL7529: Glyoxylate and dicarboxylate metabolism
Organism: Rahnella aquatilis DLL7529
10 reactions and 10 genes.

1. Formate Dehydrogenase, EC 1.2.1.2
   Formate + NAD+ => CO2 + NADH  (cytosol)
   Genes: C2125_RS06975 or C2125_RS06985 or C2125_RS06980 or C2125_RS06970
   Rhea 15988; KEGG R00519; MetaNetX MNXR99475

2. Glycolaldehyde dehydrogenase, EC 1.2.1.21
   glycolaldehyde + H2O + NAD+ <=> glycolate + 2 H+ + NADH  (cytosol)
   Genes: C2125_RS05175
   MetaNetX MNXR2565

3. Glyoxylate synthase, reversible, EC 2.3.3.9
   CoA + H+ + L-malate <=> Acetyl-CoA + glyoxylate + H2O  (cytosol)
   Genes: C2125_RS05345
   MetaNetX MNXR3388

4. Glyoxylate Oxidase
   glyoxylate + H2O + NAD+ => 2 H+ + NADH + oxalate(2-)  (cytosol)
   Genes: C2125_RS07000
   MetaNetX MNXR100304

5. Glycolate dehydrogenase (NAD), EC 1.1.1.26
   glyoxylate + H+ + NADH => glycolate + NAD+  (cytosol)
   Genes: C2125_RS06840 and C2125_RS06840
   MetaNetX MNXR2759

6. Glycolate Dehydrogenase (NADP), EC 1.1.1.79
   glyoxylate + H+ + NADPH => glycolate + NADP+  (cytosol)
   Genes: C2125_RS06840 and C2125_RS06840
   Rhea 10995; KEGG R00465; MetaNetX MNXR100332

7. lacaldehyde reductase (S-propane-1,2-diol forming), EC 1.1.1.77
   H+ + (S)-lactaldehyde + NADH <=> (S)-propane-1,2-diol + NAD+  (cytosol)
   Rhea 15936; KEGG R02258; MetaNetX MNXR95714

8. Phosphoglycolate Phosphatase, EC 3.1.3.18
   2-phosphonatoglycolate(3-) + H2O => glycolate + phosphate  (cytosol)
   Genes: C2125_RS09470
   MetaNetX MNXR4193

9. tartronate semialdehyde reductase irreversible
   2-Hydroxy-3-oxopropanoate + H+ + NADH => D-glycerate + NAD+  (cytosol)
   Genes: C2125_RS10880

10. tartronate semialdehyde reductase, NADP, EC 1.1.1.60
   2-Hydroxy-3-oxopropanoate + H+ + NADPH <=> D-glycerate + NADP+  (cytosol)
   Genes: C2125_RS10880
   MetaNetX MNXR6034